A KEGG organism pathway
Organism: Gloeothece verrucosa (Prokaryotes > Bacteria > Cyanobacteriota > Gloeothece) (part 1 of 7)
Projected from a reference pathway through KEGG orthologs, so not all of it need apply to this organism.

[Reaction sequence 1]
(1) Acetyl-[acyl-carrier protein] + Malonyl-[acyl-carrier protein] <=> Acetoacetyl-[acp]. Acetyl-[acyl-carrier protein] + Malonyl-[acyl-carrier protein] <=> Acetoacetyl-[acp] + CO2 + Acyl-carrier protein (R04355, EC 2.3.1.179). Catalysed by 3-oxoacyl-[acyl-carrier-protein] synthase II: Cyan7822_1075, Cyan7822_1701.
(2) Acetoacetyl-[acp] <=> (3R)-3-Hydroxybutanoyl-[acyl-carrier protein]. (3R)-3-Hydroxybutanoyl-[acyl-carrier protein] + NADP+ <=> Acetoacetyl-[acp] + NADPH + H+ (R04533, EC 1.1.1.100). Catalysed by 3-oxoacyl-[acyl-carrier protein] reductase: Cyan7822_4673, Cyan7822_5755.
(3) (3R)-3-Hydroxybutanoyl-[acyl-carrier protein] <=> But-2-enoyl-[acyl-carrier protein]. (3R)-3-Hydroxybutanoyl-[acyl-carrier protein] <=> But-2-enoyl-[acyl-carrier protein] + H2O (R04428, EC 4.2.1.59). Catalysed by 3-hydroxyacyl-[acyl-carrier-protein] dehydratase: Cyan7822_4264.
(4) But-2-enoyl-[acyl-carrier protein] <=> Butyryl-[acp]. Butyryl-[acp] + NAD+ <=> But-2-enoyl-[acyl-carrier protein] + NADH + H+ (R04429, EC 1.3.1.9). Catalysed by enoyl-[acyl-carrier protein] reductase I: Cyan7822_4386. Alternatively: Butyryl-[acp] + NADP+ <=> But-2-enoyl-[acyl-carrier protein] + NADPH + H+ (R04430, EC 1.3.1.10). Catalysed by enoyl-[acyl-carrier protein] reductase I: Cyan7822_4386.
(5) Butyryl-[acp] + Malonyl-[acyl-carrier protein] <=> 3-Oxohexanoyl-[acp]. Butyryl-[acp] + Malonyl-[acyl-carrier protein] <=> 3-Oxohexanoyl-[acp] + CO2 + Acyl-carrier protein (R04952, EC 2.3.1.179). Catalysed by 3-oxoacyl-[acyl-carrier-protein] synthase II: Cyan7822_1075, Cyan7822_1701.
(6) 3-Oxohexanoyl-[acp] <=> (3R)-3-Hydroxyhexanoyl-[acyl-carrier protein]. (3R)-3-Hydroxyhexanoyl-[acyl-carrier protein] + NADP+ <=> 3-Oxohexanoyl-[acp] + NADPH + H+ (R04953, EC 1.1.1.100). Catalysed by 3-oxoacyl-[acyl-carrier protein] reductase: Cyan7822_4673, Cyan7822_5755.
(7) (3R)-3-Hydroxyhexanoyl-[acyl-carrier protein] <=> trans-Hex-2-enoyl-[acp]. (3R)-3-Hydroxyhexanoyl-[acyl-carrier protein] <=> trans-Hex-2-enoyl-[acp] + H2O (R04954, EC 4.2.1.59). Catalysed by 3-hydroxyacyl-[acyl-carrier-protein] dehydratase: Cyan7822_4264.
(8) trans-Hex-2-enoyl-[acp] <=> Hexanoyl-[acp]. Hexanoyl-[acp] + NAD+ <=> trans-Hex-2-enoyl-[acp] + NADH + H+ (R04955, EC 1.3.1.9). Catalysed by enoyl-[acyl-carrier protein] reductase I: Cyan7822_4386. Alternatively: Hexanoyl-[acp] + NADP+ <=> trans-Hex-2-enoyl-[acp] + NADPH + H+ (R04956, EC 1.3.1.10). Catalysed by enoyl-[acyl-carrier protein] reductase I: Cyan7822_4386.
(9) Hexanoyl-[acp] + Malonyl-[acyl-carrier protein] <=> 3-Oxooctanoyl-[acp]. Hexanoyl-[acp] + Malonyl-[acyl-carrier protein] <=> 3-Oxooctanoyl-[acp] + CO2 + Acyl-carrier protein (R04957, EC 2.3.1.179). Catalysed by 3-oxoacyl-[acyl-carrier-protein] synthase II: Cyan7822_1075, Cyan7822_1701.
(10) 3-Oxooctanoyl-[acp] <=> (3R)-3-Hydroxyoctanoyl-[acyl-carrier protein]. (3R)-3-Hydroxyoctanoyl-[acyl-carrier protein] + NADP+ <=> 3-Oxooctanoyl-[acp] + NADPH + H+ (R04536, EC 1.1.1.100). Catalysed by 3-oxoacyl-[acyl-carrier protein] reductase: Cyan7822_4673, Cyan7822_5755.
(11) (3R)-3-Hydroxyoctanoyl-[acyl-carrier protein] <=> trans-Oct-2-enoyl-[acp]. (3R)-3-Hydroxyoctanoyl-[acyl-carrier protein] <=> trans-Oct-2-enoyl-[acp] + H2O (R04537, EC 4.2.1.59). Catalysed by 3-hydroxyacyl-[acyl-carrier-protein] dehydratase: Cyan7822_4264.
(12) trans-Oct-2-enoyl-[acp] <=> Octanoyl-[acp]. Octanoyl-[acp] + NAD+ <=> trans-Oct-2-enoyl-[acp] + NADH + H+ (R04958, EC 1.3.1.9). Catalysed by enoyl-[acyl-carrier protein] reductase I: Cyan7822_4386. Alternatively: Octanoyl-[acp] + NADP+ <=> trans-Oct-2-enoyl-[acp] + NADPH + H+ (R04959, EC 1.3.1.10). Catalysed by enoyl-[acyl-carrier protein] reductase I: Cyan7822_4386.
(13) Octanoyl-[acp] + Malonyl-[acyl-carrier protein] <=> 3-Oxodecanoyl-[acp]. Octanoyl-[acp] + Malonyl-[acyl-carrier protein] <=> 3-Oxodecanoyl-[acp] + CO2 + Acyl-carrier protein (R04960, EC 2.3.1.179). Catalysed by 3-oxoacyl-[acyl-carrier-protein] synthase II: Cyan7822_1075, Cyan7822_1701.
(14) 3-Oxodecanoyl-[acp] <=> (3R)-3-Hydroxydecanoyl-[acyl-carrier protein]. (3R)-3-Hydroxydecanoyl-[acyl-carrier protein] + NADP+ <=> 3-Oxodecanoyl-[acp] + NADPH (R04534, EC 1.1.1.100). Catalysed by 3-oxoacyl-[acyl-carrier protein] reductase: Cyan7822_4673, Cyan7822_5755.
(15) (3R)-3-Hydroxydecanoyl-[acyl-carrier protein] <=> trans-Dec-2-enoyl-[acp]. (3R)-3-Hydroxydecanoyl-[acyl-carrier protein] <=> trans-Dec-2-enoyl-[acp] + H2O (R04535, EC 4.2.1.59). Catalysed by 3-hydroxyacyl-[acyl-carrier-protein] dehydratase: Cyan7822_4264.
(16) trans-Dec-2-enoyl-[acp] <=> Decanoyl-[acp]. Decanoyl-[acp] + NAD+ <=> trans-Dec-2-enoyl-[acp] + NADH + H+ (R04961, EC 1.3.1.9). Catalysed by enoyl-[acyl-carrier protein] reductase I: Cyan7822_4386. Alternatively: Decanoyl-[acp] + NADP+ <=> trans-Dec-2-enoyl-[acp] + NADPH + H+ (R04962, EC 1.3.1.10). Catalysed by enoyl-[acyl-carrier protein] reductase I: Cyan7822_4386.
(17) Decanoyl-[acp] + Malonyl-[acyl-carrier protein] <=> 3-Oxododecanoyl-[acp]. Decanoyl-[acp] + Malonyl-[acyl-carrier protein] <=> 3-Oxododecanoyl-[acp] + CO2 + Acyl-carrier protein (R04963, EC 2.3.1.179). Catalysed by 3-oxoacyl-[acyl-carrier-protein] synthase II: Cyan7822_1075, Cyan7822_1701.
(18) 3-Oxododecanoyl-[acp] <=> (3R)-3-Hydroxydodecanoyl-[acyl-carrier protein]. (3R)-3-Hydroxydodecanoyl-[acyl-carrier protein] + NADP+ <=> 3-Oxododecanoyl-[acp] + NADPH + H+ (R04964, EC 1.1.1.100). Catalysed by 3-oxoacyl-[acyl-carrier protein] reductase: Cyan7822_4673, Cyan7822_5755.
(19) (3R)-3-Hydroxydodecanoyl-[acyl-carrier protein] <=> trans-Dodec-2-enoyl-[acp]. (3R)-3-Hydroxydodecanoyl-[acyl-carrier protein] <=> trans-Dodec-2-enoyl-[acp] + H2O (R04965, EC 4.2.1.59). Catalysed by 3-hydroxyacyl-[acyl-carrier-protein] dehydratase: Cyan7822_4264.
(20) trans-Dodec-2-enoyl-[acp] <=> Dodecanoyl-[acyl-carrier protein]. Dodecanoyl-[acyl-carrier protein] + NAD+ <=> trans-Dodec-2-enoyl-[acp] + NADH + H+ (R04724, EC 1.3.1.9). Catalysed by enoyl-[acyl-carrier protein] reductase I: Cyan7822_4386. Alternatively: Dodecanoyl-[acyl-carrier protein] + NADP+ <=> trans-Dodec-2-enoyl-[acp] + NADPH + H+ (R04725, EC 1.3.1.10). Catalysed by enoyl-[acyl-carrier protein] reductase I: Cyan7822_4386.
(21) Dodecanoyl-[acyl-carrier protein] + Malonyl-[acyl-carrier protein] <=> 3-Oxotetradecanoyl-[acp]. Dodecanoyl-[acyl-carrier protein] + Malonyl-[acyl-carrier protein] <=> 3-Oxotetradecanoyl-[acp] + CO2 + Acyl-carrier protein (R04726, EC 2.3.1.179). Catalysed by 3-oxoacyl-[acyl-carrier-protein] synthase II: Cyan7822_1075, Cyan7822_1701.
(22) 3-Oxotetradecanoyl-[acp] <=> (3R)-3-Hydroxytetradecanoyl-[acyl-carrier protein]. (3R)-3-Hydroxytetradecanoyl-[acyl-carrier protein] + NADP+ <=> 3-Oxotetradecanoyl-[acp] + NADPH + H+ (R04566, EC 1.1.1.100). Catalysed by 3-oxoacyl-[acyl-carrier protein] reductase: Cyan7822_4673, Cyan7822_5755.
(23) (3R)-3-Hydroxytetradecanoyl-[acyl-carrier protein] <=> trans-Tetradec-2-enoyl-[acp]. (3R)-3-Hydroxytetradecanoyl-[acyl-carrier protein] <=> trans-Tetradec-2-enoyl-[acp] + H2O (R04568, EC 4.2.1.59). Catalysed by 3-hydroxyacyl-[acyl-carrier-protein] dehydratase: Cyan7822_4264.
(24) trans-Tetradec-2-enoyl-[acp] <=> Tetradecanoyl-[acp]. Tetradecanoyl-[acp] + NAD+ <=> trans-Tetradec-2-enoyl-[acp] + NADH + H+ (R04966, EC 1.3.1.9). Catalysed by enoyl-[acyl-carrier protein] reductase I: Cyan7822_4386. Alternatively: Tetradecanoyl-[acp] + NADP+ <=> trans-Tetradec-2-enoyl-[acp] + NADPH + H+ (R04967, EC 1.3.1.10). Catalysed by enoyl-[acyl-carrier protein] reductase I: Cyan7822_4386.
(25) Tetradecanoyl-[acp] + Malonyl-[acyl-carrier protein] <=> 3-Oxohexadecanoyl-[acp]. Tetradecanoyl-[acp] + Malonyl-[acyl-carrier protein] <=> 3-Oxohexadecanoyl-[acp] + CO2 + Acyl-carrier protein (R04968, EC 2.3.1.179). Catalysed by 3-oxoacyl-[acyl-carrier-protein] synthase II: Cyan7822_1075, Cyan7822_1701.
(26) 3-Oxohexadecanoyl-[acp] <=> (3R)-3-Hydroxypalmitoyl-[acyl-carrier protein]. (3R)-3-Hydroxypalmitoyl-[acyl-carrier protein] + NADP+ <=> 3-Oxohexadecanoyl-[acp] + NADPH + H+ (R04543, EC 1.1.1.100). Catalysed by 3-oxoacyl-[acyl-carrier protein] reductase: Cyan7822_4673, Cyan7822_5755.
(27) (3R)-3-Hydroxypalmitoyl-[acyl-carrier protein] <=> trans-Hexadec-2-enoyl-[acp]. (3R)-3-Hydroxypalmitoyl-[acyl-carrier protein] <=> trans-Hexadec-2-enoyl-[acp] + H2O (R04544, EC 4.2.1.59). Catalysed by 3-hydroxyacyl-[acyl-carrier-protein] dehydratase: Cyan7822_4264.
(28) trans-Hexadec-2-enoyl-[acp] <=> Hexadecanoyl-[acp]. Hexadecanoyl-[acp] + NAD+ <=> trans-Hexadec-2-enoyl-[acp] + NADH + H+ (R04969, EC 1.3.1.9). Catalysed by enoyl-[acyl-carrier protein] reductase I: Cyan7822_4386. Alternatively: Hexadecanoyl-[acp] + NADP+ <=> trans-Hexadec-2-enoyl-[acp] + NADPH + H+ (R04970, EC 1.3.1.10). Catalysed by enoyl-[acyl-carrier protein] reductase I: Cyan7822_4386.

[Reaction sequence 2]
(1) CO2 + D-Ribulose 1,5-bisphosphate <=> 3-Phospho-D-glycerate. D-Ribulose 1,5-bisphosphate + CO2 + H2O <=> 2 3-Phospho-D-glycerate (R00024, EC 4.1.1.39). Catalysed by ribulose-bisphosphate carboxylase large chain: Cyan7822_2899; ribulose-bisphosphate carboxylase small chain: Cyan7822_2901.
(2) 3-Phospho-D-glycerate <=> 3-Phospho-D-glyceroyl phosphate. ATP + 3-Phospho-D-glycerate <=> ADP + 3-Phospho-D-glyceroyl phosphate (R01512, EC 2.7.2.3). Catalysed by phosphoglycerate kinase: Cyan7822_1455.
(3) 3-Phospho-D-glyceroyl phosphate <=> D-Glyceraldehyde 3-phosphate. D-Glyceraldehyde 3-phosphate + Orthophosphate + NAD+ <=> 3-Phospho-D-glyceroyl phosphate + NADH + H+ (R01061, EC 1.2.1.12, 1.2.1.59). Catalysed by glyceraldehyde 3-phosphate dehydrogenase (phosphorylating): Cyan7822_4423; glyceraldehyde-3-phosphate dehydrogenase (NAD(P)+) (phosphorylating): Cyan7822_4638. Alternatively: D-Glyceraldehyde 3-phosphate + Orthophosphate + NADP+ <=> 3-Phospho-D-glyceroyl phosphate + NADPH + H+ (R01063, EC 1.2.1.59). Catalysed by glyceraldehyde-3-phosphate dehydrogenase (NAD(P)+) (phosphorylating): Cyan7822_4638.
(4) D-Glyceraldehyde 3-phosphate <=> Glycerone phosphate (R01015, EC 5.3.1.1). Catalysed by triosephosphate isomerase (TIM): Cyan7822_1688.
(5) D-Glyceraldehyde 3-phosphate + Glycerone phosphate <=> D-Fructose 1,6-bisphosphate. D-Fructose 1,6-bisphosphate <=> Glycerone phosphate + D-Glyceraldehyde 3-phosphate (R01068, EC 4.1.2.13). Catalysed by fructose-bisphosphate aldolase, class II: Cyan7822_1659; fructose-bisphosphate aldolase, class I: Cyan7822_1612.
(6) D-Fructose 1,6-bisphosphate <=> D-Fructose 6-phosphate. D-Fructose 1,6-bisphosphate + H2O <=> D-Fructose 6-phosphate + Orthophosphate (R00762, EC 3.1.3.11). Catalysed by fructose-1,6-bisphosphatase I: Cyan7822_4171; fructose-1,6-bisphosphatase II / sedoheptulose-1,7-bisphosphatase: Cyan7822_2919.
(7) D-Fructose 6-phosphate + D-Glyceraldehyde 3-phosphate <=> D-Erythrose 4-phosphate + D-Xylulose 5-phosphate (R01067, EC 2.2.1.1). Catalysed by transketolase: Cyan7822_1076.
(8) D-Erythrose 4-phosphate + Glycerone phosphate <=> Sedoheptulose 1,7-bisphosphate. Sedoheptulose 1,7-bisphosphate <=> Glycerone phosphate + D-Erythrose 4-phosphate (R01829, EC 4.1.2.13). Catalysed by fructose-bisphosphate aldolase, class II: Cyan7822_1659; fructose-bisphosphate aldolase, class I: Cyan7822_1612.
(9) From the product of step 7: D-Erythrose 4-phosphate + D-Fructose 6-phosphate <=> Sedoheptulose 7-phosphate + D-Glyceraldehyde 3-phosphate. Sedoheptulose 7-phosphate + D-Glyceraldehyde 3-phosphate <=> D-Erythrose 4-phosphate + D-Fructose 6-phosphate (R08575, EC 2.2.1.2). Catalysed by transaldolase: Cyan7822_4172, Cyan7822_5424.
(10) From the product of step 8: Sedoheptulose 1,7-bisphosphate <=> Sedoheptulose 7-phosphate. Sedoheptulose 1,7-bisphosphate + H2O <=> Sedoheptulose 7-phosphate + Orthophosphate (R01845, EC 3.1.3.11, 3.1.3.37). Catalysed by fructose-1,6-bisphosphatase II / sedoheptulose-1,7-bisphosphatase: Cyan7822_2919.
(11) Sedoheptulose 7-phosphate + D-Glyceraldehyde 3-phosphate <=> D-Ribose 5-phosphate + D-Xylulose 5-phosphate (R01641, EC 2.2.1.1). Catalysed by transketolase: Cyan7822_1076.
(12) D-Ribose 5-phosphate <=> D-Ribulose 5-phosphate (R01056, EC 5.3.1.6). Catalysed by ribose 5-phosphate isomerase A: Cyan7822_0018.
(13) From the product of step 11: D-Xylulose 5-phosphate <=> D-Ribulose 5-phosphate. D-Ribulose 5-phosphate <=> D-Xylulose 5-phosphate (R01529, EC 5.1.3.1). Catalysed by ribulose-phosphate 3-epimerase: Cyan7822_0124.
(14) D-Ribulose 5-phosphate <=> D-Ribulose 1,5-bisphosphate. ATP + D-Ribulose 5-phosphate <=> ADP + D-Ribulose 1,5-bisphosphate (R01523, EC 2.7.1.19). Catalysed by phosphoribulokinase: Cyan7822_0374, Cyan7822_4085.

[Reaction sequence 3]
(1) beta-D-Glucose 6-phosphate <=> D-Glucono-1,5-lactone 6-phosphate. beta-D-Glucose 6-phosphate + NADP+ <=> D-Glucono-1,5-lactone 6-phosphate + NADPH + H+ (R02736, EC 1.1.1.363, 1.1.1.49). Catalysed by glucose-6-phosphate 1-dehydrogenase: Cyan7822_4173. Alternatively: beta-D-Glucose 6-phosphate + NAD+ <=> D-Glucono-1,5-lactone 6-phosphate + NADH + H+ (R10907, EC 1.1.1.363). Catalysed by glucose-6-phosphate 1-dehydrogenase: Cyan7822_4173.
(2) D-Glucono-1,5-lactone 6-phosphate <=> 6-Phospho-D-gluconate. D-Glucono-1,5-lactone 6-phosphate + H2O <=> 6-Phospho-D-gluconate (R02035, EC 3.1.1.31). Catalysed by 6-phosphogluconolactonase: Cyan7822_0172.
(3) 6-Phospho-D-gluconate <=> D-Ribulose 5-phosphate. 6-Phospho-D-gluconate + NADP+ <=> D-Ribulose 5-phosphate + CO2 + NADPH + H+ (R01528, EC 1.1.1.44). Catalysed by 6-phosphogluconate dehydrogenase: Cyan7822_3017. Alternatively: 6-Phospho-D-gluconate + NAD+ <=> D-Ribulose 5-phosphate + CO2 + NADH + H+ (R10221, EC 1.1.1.343). Catalysed by 6-phosphogluconate dehydrogenase: Cyan7822_3017.
(4) D-Ribulose 5-phosphate <=> D-Xylulose 5-phosphate. Reaction R01529 (Cyan7822_0124), as in step 13 of reaction sequence 2.
(5) From the product of step 3: D-Ribulose 5-phosphate <=> D-Ribose 5-phosphate. Reaction R01056 (Cyan7822_0018), as in step 12 of reaction sequence 2.
(6) D-Ribose 5-phosphate + D-Xylulose 5-phosphate <=> Sedoheptulose 7-phosphate + D-Glyceraldehyde 3-phosphate. Reaction R01641 (Cyan7822_1076), as in step 11 of reaction sequence 2.
(7) Sedoheptulose 7-phosphate + D-Glyceraldehyde 3-phosphate <=> D-Erythrose 4-phosphate + D-Fructose 6-phosphate. Reaction R08575 (Cyan7822_4172, Cyan7822_5424), as in step 9 of reaction sequence 2.
(8) D-Erythrose 4-phosphate + D-Xylulose 5-phosphate <=> D-Fructose 6-phosphate + D-Glyceraldehyde 3-phosphate. Reaction R01067 (Cyan7822_1076), as in step 7 of reaction sequence 2.
(9) D-Fructose 6-phosphate <=> alpha-D-Glucose 6-phosphate. alpha-D-Glucose 6-phosphate <=> D-Fructose 6-phosphate (R13199, EC 5.3.1.9). Catalysed by glucose-6-phosphate isomerase: Cyan7822_4412.
(10) alpha-D-Glucose 6-phosphate <=> beta-D-Glucose 6-phosphate (R02739, EC 5.3.1.9). Catalysed by glucose-6-phosphate isomerase: Cyan7822_4412.

[Reaction sequence 4]
(1) Pyruvate <=> (S)-2-Acetolactate. (S)-2-Acetolactate + CO2 <=> 2 Pyruvate (R00226, EC 2.2.1.6). Catalysed by acetolactate synthase I/II/III large subunit: Cyan7822_0032, Cyan7822_0349, Cyan7822_5298, Cyan7822_6010; acetolactate synthase I/III small subunit: Cyan7822_2835.
(2) (S)-2-Acetolactate <=> 3-Hydroxy-3-methyl-2-oxobutanoic acid (R05071, EC 1.1.1.86). Catalysed by ketol-acid reductoisomerase: Cyan7822_0132.
(3) 3-Hydroxy-3-methyl-2-oxobutanoic acid => (R)-2,3-Dihydroxy-3-methylbutanoate. (R)-2,3-Dihydroxy-3-methylbutanoate + NADP+ <=> 3-Hydroxy-3-methyl-2-oxobutanoic acid + NADPH + H+ (R04440, EC 1.1.1.86). Catalysed by ketol-acid reductoisomerase: Cyan7822_0132.
* Alternative to steps 2-3: (S)-2-Acetolactate => (R)-2,3-Dihydroxy-3-methylbutanoate. (R)-2,3-Dihydroxy-3-methylbutanoate + NADP+ <=> (S)-2-Acetolactate + NADPH + H+ (R04439, EC 1.1.1.86). Catalysed by ketol-acid reductoisomerase: Cyan7822_0132.
(4) (R)-2,3-Dihydroxy-3-methylbutanoate <=> 3-Methyl-2-oxobutanoic acid. (R)-2,3-Dihydroxy-3-methylbutanoate <=> 3-Methyl-2-oxobutanoic acid + H2O (R04441, EC 4.2.1.9). Catalysed by dihydroxy-acid dehydratase: Cyan7822_2212.
(5) 3-Methyl-2-oxobutanoic acid <=> L-Valine. L-Valine + 2-Oxoglutarate <=> 3-Methyl-2-oxobutanoic acid + L-Glutamate (R01214, EC 2.6.1.42). Catalysed by branched-chain amino acid aminotransferase: Cyan7822_1191.
(6) New starting compound: 2-Oxobutanoate <=> (S)-2-Aceto-2-hydroxybutanoate. Pyruvate + 2-Oxobutanoate <=> (S)-2-Aceto-2-hydroxybutanoate + CO2 (R08648, EC 2.2.1.6). Catalysed by acetolactate synthase I/II/III large subunit: Cyan7822_0032, Cyan7822_0349, Cyan7822_5298, Cyan7822_6010; acetolactate synthase I/III small subunit: Cyan7822_2835.
(7) (S)-2-Aceto-2-hydroxybutanoate <=> (R)-3-Hydroxy-3-methyl-2-oxopentanoate (R05069, EC 1.1.1.86). Catalysed by ketol-acid reductoisomerase: Cyan7822_0132.
(8) (R)-3-Hydroxy-3-methyl-2-oxopentanoate => (R)-2,3-Dihydroxy-3-methylpentanoate. (R)-2,3-Dihydroxy-3-methylpentanoate + NADP+ <=> (R)-3-Hydroxy-3-methyl-2-oxopentanoate + NADPH + H+ (R05068, EC 1.1.1.86). Catalysed by ketol-acid reductoisomerase: Cyan7822_0132.
(9) (R)-2,3-Dihydroxy-3-methylpentanoate <=> (S)-3-Methyl-2-oxopentanoic acid. (R)-2,3-Dihydroxy-3-methylpentanoate <=> (S)-3-Methyl-2-oxopentanoic acid + H2O (R05070, EC 4.2.1.9). Catalysed by dihydroxy-acid dehydratase: Cyan7822_2212.
(10) (S)-3-Methyl-2-oxopentanoic acid <=> L-Isoleucine. L-Isoleucine + 2-Oxoglutarate <=> (S)-3-Methyl-2-oxopentanoic acid + L-Glutamate (R02199, EC 2.6.1.42). Catalysed by branched-chain amino acid aminotransferase: Cyan7822_1191.

[Reaction sequence 5]
(1) 5-Phospho-alpha-D-ribose 1-diphosphate + L-Glutamine <=> 5-Phosphoribosylamine. 5-Phosphoribosylamine + Diphosphate + L-Glutamate <=> L-Glutamine + 5-Phospho-alpha-D-ribose 1-diphosphate + H2O (R01072, EC 2.4.2.14). Catalysed by amidophosphoribosyltransferase: Cyan7822_1866.
(2) 5-Phosphoribosylamine <=> 5'-Phosphoribosylglycinamide. ATP + 5-Phosphoribosylamine + Glycine <=> ADP + Orthophosphate + 5'-Phosphoribosylglycinamide (R04144, EC 6.3.4.13). Catalysed by phosphoribosylamine---glycine ligase: Cyan7822_3237.
(3) 5'-Phosphoribosylglycinamide <=> 5'-Phosphoribosyl-N-formylglycinamide. 10-Formyltetrahydrofolate + 5'-Phosphoribosylglycinamide <=> Tetrahydrofolate + 5'-Phosphoribosyl-N-formylglycinamide (R04325, EC 2.1.2.2). Catalysed by phosphoribosylglycinamide formyltransferase 1: Cyan7822_3511.
(4) 5'-Phosphoribosyl-N-formylglycinamide <=> 2-(Formamido)-N1-(5'-phosphoribosyl)acetamidine. ATP + 5'-Phosphoribosyl-N-formylglycinamide + L-Glutamine + H2O <=> ADP + Orthophosphate + 2-(Formamido)-N1-(5'-phosphoribosyl)acetamidine + L-Glutamate (R04463, EC 6.3.5.3). Catalysed by phosphoribosylformylglycinamidine synthase subunit PurS: Cyan7822_5193; phosphoribosylformylglycinamidine synthase subunit PurQ / glutaminase: Cyan7822_5194; phosphoribosylformylglycinamidine synthase subunit PurL: Cyan7822_1863.
(5) 2-(Formamido)-N1-(5'-phosphoribosyl)acetamidine <=> Aminoimidazole ribotide. ATP + 2-(Formamido)-N1-(5'-phosphoribosyl)acetamidine <=> ADP + Orthophosphate + Aminoimidazole ribotide (R04208, EC 6.3.3.1). Catalysed by phosphoribosylformylglycinamidine cyclo-ligase: Cyan7822_5601.
(6) Aminoimidazole ribotide <=> 5-Carboxyamino-1-(5-phospho-D-ribosyl)imidazole. ATP + Aminoimidazole ribotide + HCO3- <=> ADP + Orthophosphate + 5-Carboxyamino-1-(5-phospho-D-ribosyl)imidazole (R07404, EC 6.3.4.18). Catalysed by 5-(carboxyamino)imidazole ribonucleotide synthase: Cyan7822_1306.
(7) 5-Carboxyamino-1-(5-phospho-D-ribosyl)imidazole <=> 1-(5-Phospho-D-ribosyl)-5-amino-4-imidazolecarboxylate (R07405, EC 5.4.99.18). Catalysed by 5-(carboxyamino)imidazole ribonucleotide mutase: Cyan7822_3129.
(8) 1-(5-Phospho-D-ribosyl)-5-amino-4-imidazolecarboxylate <=> 1-(5'-Phosphoribosyl)-5-amino-4-(N-succinocarboxamide)-imidazole. ATP + 1-(5-Phospho-D-ribosyl)-5-amino-4-imidazolecarboxylate + L-Aspartate <=> ADP + Orthophosphate + 1-(5'-Phosphoribosyl)-5-amino-4-(N-succinocarboxamide)-imidazole (R04591, EC 6.3.2.6). Catalysed by phosphoribosylaminoimidazole-succinocarboxamide synthase: Cyan7822_4267.
(9) 1-(5'-Phosphoribosyl)-5-amino-4-(N-succinocarboxamide)-imidazole <=> 1-(5'-Phosphoribosyl)-5-amino-4-imidazolecarboxamide. 1-(5'-Phosphoribosyl)-5-amino-4-(N-succinocarboxamide)-imidazole <=> Fumarate + 1-(5'-Phosphoribosyl)-5-amino-4-imidazolecarboxamide (R04559, EC 4.3.2.2). Catalysed by adenylosuccinate lyase: Cyan7822_5025.
(10) 1-(5'-Phosphoribosyl)-5-amino-4-imidazolecarboxamide <=> 1-(5'-Phosphoribosyl)-5-formamido-4-imidazolecarboxamide. 10-Formyltetrahydrofolate + 1-(5'-Phosphoribosyl)-5-amino-4-imidazolecarboxamide <=> Tetrahydrofolate + 1-(5'-Phosphoribosyl)-5-formamido-4-imidazolecarboxamide (R04560, EC 2.1.2.3). Catalysed by phosphoribosylaminoimidazolecarboxamide formyltransferase / IMP cyclohydrolase: Cyan7822_4968.
(11) 1-(5'-Phosphoribosyl)-5-formamido-4-imidazolecarboxamide <=> IMP. IMP + H2O <=> 1-(5'-Phosphoribosyl)-5-formamido-4-imidazolecarboxamide (R01127, EC 3.5.4.10). Catalysed by phosphoribosylaminoimidazolecarboxamide formyltransferase / IMP cyclohydrolase: Cyan7822_4968.

[Reaction sequence 6]
(1) alpha-D-Glucose <=> alpha-D-Glucose 6-phosphate. ATP + alpha-D-Glucose <=> ADP + alpha-D-Glucose 6-phosphate (R01786, EC 2.7.1.2). Catalysed by glucokinase: Cyan7822_1498; glucokinase: Cyan7822_5605.
(2) alpha-D-Glucose 6-phosphate <=> D-Fructose 6-phosphate. Reaction R13199 (Cyan7822_4412), as in step 9 of reaction sequence 3.
(3) D-Fructose 6-phosphate <=> D-Fructose 1,6-bisphosphate. ATP + D-Fructose 6-phosphate <=> ADP + D-Fructose 1,6-bisphosphate (R00756, EC 2.7.1.11). Catalysed by ATP-dependent phosphofructokinase / diphosphate-dependent phosphofructokinase: Cyan7822_0159, Cyan7822_3033.
(4) D-Fructose 1,6-bisphosphate <=> Glycerone phosphate + D-Glyceraldehyde 3-phosphate. Reaction R01068 (Cyan7822_1659, Cyan7822_1612), as in step 5 of reaction sequence 2.
(5) Glycerone phosphate <=> D-Glyceraldehyde 3-phosphate. Reaction R01015 (Cyan7822_1688), as in step 4 of reaction sequence 2.
(6) D-Glyceraldehyde 3-phosphate <=> 3-Phospho-D-glyceroyl phosphate. Reaction R01061 (Cyan7822_4423, Cyan7822_4638), as in step 3 of reaction sequence 2. Alternatively: Reaction R01063 (Cyan7822_4638), as in step 3 of reaction sequence 2.
(7) 3-Phospho-D-glyceroyl phosphate <=> 3-Phospho-D-glycerate. Reaction R01512 (Cyan7822_1455), as in step 2 of reaction sequence 2.
(8) 3-Phospho-D-glycerate <=> 2-Phospho-D-glycerate. 2-Phospho-D-glycerate <=> 3-Phospho-D-glycerate (R01518, EC 5.4.2.11, 5.4.2.12). Catalysed by 2,3-bisphosphoglycerate-dependent phosphoglycerate mutase: Cyan7822_5767; 2,3-bisphosphoglycerate-independent phosphoglycerate mutase: Cyan7822_3393.
(9) 2-Phospho-D-glycerate <=> Phosphoenolpyruvate. 2-Phospho-D-glycerate <=> Phosphoenolpyruvate + H2O (R00658, EC 4.2.1.11). Catalysed by enolase 1/2/3: Cyan7822_1633.
(10) Phosphoenolpyruvate <=> Pyruvate. ATP + Pyruvate <=> ADP + Phosphoenolpyruvate (R00200, EC 2.7.1.40). Catalysed by pyruvate kinase: Cyan7822_1523, Cyan7822_5122.

[Reaction sequence 7]
(1) L-Glutamate <=> L-Glutamyl-tRNA(Glu). tRNA(Glu) + L-Glutamate + ATP <=> L-Glutamyl-tRNA(Glu) + Diphosphate + AMP (R05578, EC 6.1.1.17). Catalysed by glutamyl-tRNA synthetase: Cyan7822_1844.
(2) L-Glutamyl-tRNA(Glu) <=> (S)-4-Amino-5-oxopentanoate. L-Glutamyl-tRNA(Glu) + NADPH + H+ <=> (S)-4-Amino-5-oxopentanoate + tRNA(Glu) + NADP+ (R04109, EC 1.2.1.70). Catalysed by glutamyl-tRNA reductase: Cyan7822_2918.
(3) (S)-4-Amino-5-oxopentanoate <=> 5-Aminolevulinate. 5-Aminolevulinate <=> (S)-4-Amino-5-oxopentanoate (R02272, EC 5.4.3.8). Catalysed by glutamate-1-semialdehyde 2,1-aminomutase: Cyan7822_2823.
(4) 5-Aminolevulinate <=> Porphobilinogen. 2 5-Aminolevulinate <=> Porphobilinogen + 2 H2O (R00036, EC 4.2.1.24). Catalysed by porphobilinogen synthase: Cyan7822_0201.
(5) Porphobilinogen <=> Hydroxymethylbilane. 4 Porphobilinogen + H2O <=> Hydroxymethylbilane + 4 Ammonia (R00084, EC 2.5.1.61). Catalysed by hydroxymethylbilane synthase: Cyan7822_4955.
(6) Hydroxymethylbilane <=> Uroporphyrinogen III. Hydroxymethylbilane <=> Uroporphyrinogen III + H2O (R03165, EC 4.2.1.75). Catalysed by uroporphyrinogen-III synthase: Cyan7822_5458; uroporphyrinogen III methyltransferase / synthase: Cyan7822_4228.
(7) Uroporphyrinogen III <=> Coproporphyrinogen III. Uroporphyrinogen III <=> Coproporphyrinogen III + 4 CO2 (R03197, EC 4.1.1.37). Catalysed by uroporphyrinogen decarboxylase: Cyan7822_1006.
(8) Coproporphyrinogen III <=> Protoporphyrinogen IX. Coproporphyrinogen III + Oxygen <=> Protoporphyrinogen IX + 2 CO2 + 2 H2O (R03220, EC 1.3.3.3). Catalysed by coproporphyrinogen III oxidase: Cyan7822_1765. Alternatively: Coproporphyrinogen III + 2 S-Adenosyl-L-methionine <=> Protoporphyrinogen IX + 2 CO2 + 2 L-Methionine + 2 5'-Deoxyadenosine (R06895, EC 1.3.98.3). Catalysed by oxygen-independent coproporphyrinogen III oxidase: Cyan7822_0263, Cyan7822_4261.
(9) Protoporphyrinogen IX <=> Protoporphyrin. Protoporphyrinogen IX + 3 Acceptor <=> Protoporphyrin + 3 Reduced acceptor (R12605, EC 1.3.99.-). Catalysed by protoporphyrinogen IX oxidase: Cyan7822_1234.
(10) Protoporphyrin <=> Heme. Protoporphyrin + Fe2+ <=> Heme + 2 H+ (R00310, EC 4.98.1.1). Catalysed by protoporphyrin/coproporphyrin ferrochelatase: Cyan7822_2265, Cyan7822_3652.

[Reaction sequence 8 (genes listed for only part of it)]
(1) Chorismate <=> Isochorismate (R01717, EC 5.4.4.2). Catalysed by menaquinone-specific isochorismate synthase: Cyan7822_0436.
(2) Isochorismate <=> 2-Succinyl-5-enolpyruvyl-6-hydroxy-3-cyclohexene-1-carboxylate. Isochorismate + 2-Oxoglutarate <=> 2-Succinyl-5-enolpyruvyl-6-hydroxy-3-cyclohexene-1-carboxylate + CO2 (R08165, EC 2.2.1.9). Catalysed by 2-succinyl-5-enolpyruvyl-6-hydroxy-3-cyclohexene-1-carboxylate synthase: Cyan7822_2216.
(3) 2-Succinyl-5-enolpyruvyl-6-hydroxy-3-cyclohexene-1-carboxylate <=> (1R,6R)-6-Hydroxy-2-succinylcyclohexa-2,4-diene-1-carboxylate. 2-Succinyl-5-enolpyruvyl-6-hydroxy-3-cyclohexene-1-carboxylate <=> (1R,6R)-6-Hydroxy-2-succinylcyclohexa-2,4-diene-1-carboxylate + Pyruvate (R08166, EC 4.2.99.20). Catalysed by 2-succinyl-6-hydroxy-2,4-cyclohexadiene-1-carboxylate synthase: Cyan7822_5848.
(4) (1R,6R)-6-Hydroxy-2-succinylcyclohexa-2,4-diene-1-carboxylate <=> 2-Succinylbenzoate. 2-Succinylbenzoate + H2O <=> (1R,6R)-6-Hydroxy-2-succinylcyclohexa-2,4-diene-1-carboxylate (R04031, EC 4.2.1.113). Catalysed by o-succinylbenzoate synthase: Cyan7822_5849.
(5) 2-Succinylbenzoate <=> 2-Succinylbenzoyl-CoA. ATP + 2-Succinylbenzoate + CoA <=> AMP + Diphosphate + 2-Succinylbenzoyl-CoA (R04030, EC 6.2.1.26). Catalysed by o-succinylbenzoate---CoA ligase: Cyan7822_4594.
(6) 2-Succinylbenzoyl-CoA <=> 1,4-Dihydroxy-2-naphthoyl-CoA. 2-Succinylbenzoyl-CoA <=> 1,4-Dihydroxy-2-naphthoyl-CoA + H2O (R07263, EC 4.1.3.36). Catalysed by naphthoate synthase: Cyan7822_3453.
(7) 1,4-Dihydroxy-2-naphthoyl-CoA <=> 1,4-Dihydroxy-2-naphthoate. 1,4-Dihydroxy-2-naphthoyl-CoA + H2O <=> 1,4-Dihydroxy-2-naphthoate + CoA (R07262, EC 3.1.2.28). Catalysed by 1,4-dihydroxy-2-naphthoyl-CoA hydrolase: Cyan7822_2386.
(8) 1,4-Dihydroxy-2-naphthoate <=> 2-Carboxy-1,4-naphthoquinone. Reaction R12254. No gene is listed for this step.
(9) 2-Carboxy-1,4-naphthoquinone + Phytyl diphosphate <=> 2-Phytyl-1,4-naphthoquinone. Phytyl diphosphate + 2-Carboxy-1,4-naphthoquinone <=> 2-Phytyl-1,4-naphthoquinone + Diphosphate + CO2 (R12255, EC 2.5.1.130). Catalysed by 2-carboxy-1,4-naphthoquinone phytyltransferase: Cyan7822_0437.
(10) 2-Phytyl-1,4-naphthoquinone <=> Demethylphylloquinol. 2-Phytyl-1,4-naphthoquinone + NADPH + H+ <=> Demethylphylloquinol + NADP+ (R11061, EC 1.6.5.12). Catalysed by demethylphylloquinone reductase: Cyan7822_0200, Cyan7822_1479.
(11) Demethylphylloquinol <=> Phylloquinol. Demethylphylloquinol + S-Adenosyl-L-methionine <=> Phylloquinol + S-Adenosyl-L-homocysteine (R04994, EC 2.1.1.329). Catalysed by demethylphylloquinol methyltransferase: Cyan7822_5318.

[Reaction sequence 9]
(1) D-Glyceraldehyde 3-phosphate + Pyruvate <=> 1-Deoxy-D-xylulose 5-phosphate. Pyruvate + D-Glyceraldehyde 3-phosphate <=> 1-Deoxy-D-xylulose 5-phosphate + CO2 (R05636, EC 2.2.1.7). Catalysed by 1-deoxy-D-xylulose-5-phosphate synthase: Cyan7822_0988.
(2) 1-Deoxy-D-xylulose 5-phosphate <=> 2-C-Methyl-D-erythritol 4-phosphate. 2-C-Methyl-D-erythritol 4-phosphate + NADP+ <=> 1-Deoxy-D-xylulose 5-phosphate + NADPH + H+ (R05688, EC 1.1.1.267). Catalysed by 1-deoxy-D-xylulose-5-phosphate reductoisomerase: Cyan7822_4633.
(3) 2-C-Methyl-D-erythritol 4-phosphate <=> 4-(Cytidine 5'-diphospho)-2-C-methyl-D-erythritol. 2-C-Methyl-D-erythritol 4-phosphate + CTP <=> 4-(Cytidine 5'-diphospho)-2-C-methyl-D-erythritol + Diphosphate (R05633, EC 2.7.7.60). Catalysed by 2-C-methyl-D-erythritol 4-phosphate cytidylyltransferase: Cyan7822_0322.
(4) 4-(Cytidine 5'-diphospho)-2-C-methyl-D-erythritol <=> 2-Phospho-4-(cytidine 5'-diphospho)-2-C-methyl-D-erythritol. 4-(Cytidine 5'-diphospho)-2-C-methyl-D-erythritol + ATP <=> 2-Phospho-4-(cytidine 5'-diphospho)-2-C-methyl-D-erythritol + ADP (R05634, EC 2.7.1.148). Catalysed by 4-diphosphocytidyl-2-C-methyl-D-erythritol kinase: Cyan7822_0696.
(5) 2-Phospho-4-(cytidine 5'-diphospho)-2-C-methyl-D-erythritol <=> 2-C-Methyl-D-erythritol 2,4-cyclodiphosphate. 2-Phospho-4-(cytidine 5'-diphospho)-2-C-methyl-D-erythritol <=> 2-C-Methyl-D-erythritol 2,4-cyclodiphosphate + CMP (R05637, EC 4.6.1.12). Catalysed by 2-C-methyl-D-erythritol 2,4-cyclodiphosphate synthase: Cyan7822_0609.
(6) 2-C-Methyl-D-erythritol 2,4-cyclodiphosphate <=> 1-Hydroxy-2-methyl-2-butenyl 4-diphosphate. 2-C-Methyl-D-erythritol 2,4-cyclodiphosphate + 2 Reduced ferredoxin <=> 1-Hydroxy-2-methyl-2-butenyl 4-diphosphate + H2O + 2 Oxidized ferredoxin (R08689, EC 1.17.7.1). Catalysed by (E)-4-hydroxy-3-methylbut-2-enyl-diphosphate synthase: Cyan7822_1548. Alternatively: 1-Hydroxy-2-methyl-2-butenyl 4-diphosphate + H2O + Oxidized flavodoxin <=> 2-C-Methyl-D-erythritol 2,4-cyclodiphosphate + Reduced flavodoxin (R10859, EC 1.17.7.3). Catalysed by (E)-4-hydroxy-3-methylbut-2-enyl-diphosphate synthase: Cyan7822_1548.
(7) 1-Hydroxy-2-methyl-2-butenyl 4-diphosphate <=> Isopentenyl diphosphate. 1-Hydroxy-2-methyl-2-butenyl 4-diphosphate + 2 Reduced ferredoxin + 2 H+ <=> Isopentenyl diphosphate + 2 Oxidized ferredoxin + H2O (R05884, EC 1.17.7.4). Catalysed by 4-hydroxy-3-methylbut-2-en-1-yl diphosphate reductase: Cyan7822_3197.
(8) Isopentenyl diphosphate <=> Dimethylallyl diphosphate (R01123, EC 5.3.3.2). Catalysed by isopentenyl-diphosphate Delta-isomerase: Cyan7822_3503.

[Reaction sequence 10]
(1) L-Aspartate <=> 4-Phospho-L-aspartate. ATP + L-Aspartate <=> ADP + 4-Phospho-L-aspartate (R00480, EC 2.7.2.4). Catalysed by aspartate kinase: Cyan7822_2287.
(2) 4-Phospho-L-aspartate <=> L-Aspartate 4-semialdehyde. L-Aspartate 4-semialdehyde + Orthophosphate + NADP+ <=> 4-Phospho-L-aspartate + NADPH + H+ (R02291, EC 1.2.1.11). Catalysed by aspartate-semialdehyde dehydrogenase: Cyan7822_1774.

This pathway is Metabolic pathways - Gloeothece verrucosa.
KEGG pathway cyj01100
Class: Pathway map
